AGORA2 Staphylococcus aureus M0391: Squalene and cholesterol synthesis
Organism: Staphylococcus aureus M0391
5 reactions and 5 genes.

1. Hydroxymethylglutaryl CoA synthase (HMGCOAS), EC 2.3.3.10
   Coenzyme A + proton + Hydroxymethylglutaryl-CoA ⇌ Acetoacetyl-CoA + Acetyl-CoA + Water  (cytosol)
   Genes: SYW_RS05990

2. Mevalonate Kinase (ATP) Cytosol (MEVK1c)
   ATP + (R)-mevalonate → (R)-5-phosphonatomevalonate(3-) + ADP + proton  (cytosol)
   Genes: SYW_RS09600

3. Phosphomevalonate Kinase, Cytosol (PMEVKc)
   (R)-5-phosphonatomevalonate(3-) + ATP → (R)-5-Diphosphomevalonate + ADP  (cytosol)
   Genes: SYW_RS09610

4. Diphosphomevalonate Decarboxylase, Cytosol (DPMVDc)
   (R)-5-Diphosphomevalonate + ATP → ADP + Carbon dioxide + Isopentenyl diphosphate + hydrogenphosphate  (cytosol)
   Genes: SYW_RS09605

5. Isopentenyl-Diphosphate D-Isomerase (IPDDI), EC 5.3.3.2
   Isopentenyl diphosphate ⇌ Dimethylallyl diphosphate  (cytosol)
   Genes: SYW_RS05010

Genes: SYW_RS09605, SYW_RS05990, SYW_RS05010, SYW_RS09600, SYW_RS09610